# Metabolic pathways - Bubalus kerabau (carabao) (part 5 of 11)
KEGG pathway bke01100
Organism: Bubalus kerabau (carabao) (Eukaryotes > Animals > Mammals > Artiodactyla)
Projected from a reference pathway through KEGG orthologs, so not all of it need apply to this organism.
Only part of this genome's gene assignments is listed here.

## GPI-anchor biosynthesis, core oligosaccharide (module M00065, partly present)
9. (GlcN)1 (Ino(acyl)-P)1 (Man)3 (EtN)2 (P)2 <=> (GlcN)1 (Ino(acyl)-P)1 (Man)3 (EtN)3 (P)3. Phosphatidylethanolamine + G13044 <=> 1,2-Diacyl-sn-glycerol + G13152 (R12702, EC 2.7.-.-). Catalysed by GPI ethanolamine phosphate transferase 2/3 subunit F: PIGF; ethanolamine phosphate transferase 2 subunit G: PIGG (129658201).

## Adenine ribonucleotide degradation, AMP => Urate (module M00958, partly present)
1. AMP <=> IMP. AMP + H2O <=> IMP + Ammonia (R00181, EC 3.5.4.6). Catalysed by AMP deaminase: AMPD3 (129628956), AMPD1 (129654904), AMPD2 (129655003).
2. IMP <=> Inosine. IMP + H2O <=> Inosine + Orthophosphate (R01126, EC 3.1.3.5). Catalysed by 5'-nucleotidase: NT5C1B (129623435), NT5C2 (129636994), NT5C (129648624), NT5M (129649177), NT5C1A (129655638); 5'-nucleotidase: NT5E (129619991).
3. From the substrate of step 1: AMP <=> Adenosine. AMP + H2O <=> Adenosine + Orthophosphate (R00183, EC 3.1.3.5). Catalysed by 5'-nucleotidase: NT5C1B, NT5C2, NT5C, NT5M, NT5C1A; 5'-nucleotidase: NT5E.
4. Adenosine <=> Inosine. Adenosine + H2O <=> Inosine + Ammonia (R01560, EC 3.5.4.4). Catalysed by adenosine deaminase: ADA (129625981).
5. Inosine <=> Hypoxanthine. Reaction R01863.
6. Hypoxanthine <=> Xanthine. Hypoxanthine + NAD+ + H2O <=> Xanthine + NADH + H+ (R01768, EC 1.17.1.4). Catalysed by xanthine dehydrogenase/oxidase: XDH (129622893). Alternatively: Hypoxanthine + Oxygen + H2O <=> Xanthine + Hydrogen peroxide (R01769, EC 1.17.3.2). Catalysed by xanthine dehydrogenase/oxidase: XDH.
7. Xanthine <=> Urate. Xanthine + NAD+ + H2O <=> Urate + NADH + H+ (R02103, EC 1.17.1.4). Catalysed by xanthine dehydrogenase/oxidase: XDH. Alternatively: Xanthine + H2O + Oxygen <=> Urate + Hydrogen peroxide (R02107, EC 1.17.3.2). Catalysed by xanthine dehydrogenase/oxidase: XDH.

## Heme biosynthesis, plants and bacteria, glutamate => heme (module M00121, partly present)
1. L-Glutamate <=> L-Glutamyl-tRNA(Glu). tRNA(Glu) + L-Glutamate + ATP <=> L-Glutamyl-tRNA(Glu) + Diphosphate + AMP (R05578, EC 6.1.1.17). Catalysed by glutamyl-tRNA synthetase: EARS2 (129638146); bifunctional glutamyl/prolyl-tRNA synthetase: EPRS1 (129652857).
2. L-Glutamyl-tRNA(Glu) <=> (S)-4-Amino-5-oxopentanoate. Reaction R04109.
3. (S)-4-Amino-5-oxopentanoate <=> 5-Aminolevulinate. Reaction R02272.
4. 5-Aminolevulinate <=> Porphobilinogen. 2 5-Aminolevulinate <=> Porphobilinogen + 2 H2O (R00036, EC 4.2.1.24). Catalysed by porphobilinogen synthase: ALAD (129650678).
5. Porphobilinogen <=> Hydroxymethylbilane. 4 Porphobilinogen + H2O <=> Hydroxymethylbilane + 4 Ammonia (R00084, EC 2.5.1.61). Catalysed by hydroxymethylbilane synthase: HMBS (129628803).
6. Hydroxymethylbilane <=> Uroporphyrinogen III. Reaction R03165.
7. Uroporphyrinogen III <=> Coproporphyrinogen III. Uroporphyrinogen III <=> Coproporphyrinogen III + 4 CO2 (R03197, EC 4.1.1.37). Catalysed by uroporphyrinogen decarboxylase: UROD (129655532).
8. Coproporphyrinogen III <=> Protoporphyrinogen IX. Coproporphyrinogen III + Oxygen <=> Protoporphyrinogen IX + 2 CO2 + 2 H2O (R03220, EC 1.3.3.3). Catalysed by coproporphyrinogen III oxidase: CPOX (129643432).
9. Protoporphyrinogen IX <=> Protoporphyrin. Protoporphyrinogen IX + 3 Oxygen <=> Protoporphyrin + 3 Hydrogen peroxide (R03222, EC 1.3.3.4). Catalysed by protoporphyrinogen/coproporphyrinogen III oxidase: PPOX (129656610).
10. Protoporphyrin <=> Heme. Protoporphyrin + Fe2+ <=> Heme + 2 H+ (R00310, EC 4.98.1.1). Catalysed by protoporphyrin/coproporphyrin ferrochelatase: FECH (129636201).

## De novo pyrimidine biosynthesis, glutamine (+ PRPP) => UMP (module M00051, partly present)
1. L-Glutamine <=> Carbamoyl phosphate. 2 ATP + L-Glutamine + HCO3- + H2O <=> 2 ADP + Orthophosphate + L-Glutamate + Carbamoyl phosphate (R00575, EC 6.3.5.5). Catalysed by carbamoyl-phosphate synthase / aspartate carbamoyltransferase / dihydroorotase: CAD (129623358).
2. Carbamoyl phosphate <=> N-Carbamoyl-L-aspartate. Carbamoyl phosphate + L-Aspartate <=> Orthophosphate + N-Carbamoyl-L-aspartate (R01397, EC 2.1.3.2). Catalysed by carbamoyl-phosphate synthase / aspartate carbamoyltransferase / dihydroorotase: CAD.
3. N-Carbamoyl-L-aspartate <=> (S)-Dihydroorotate. (S)-Dihydroorotate + H2O <=> N-Carbamoyl-L-aspartate (R01993, EC 3.5.2.3). Catalysed by carbamoyl-phosphate synthase / aspartate carbamoyltransferase / dihydroorotase: CAD.
4. (S)-Dihydroorotate <=> Orotate. (S)-Dihydroorotate + Quinone <=> Orotate + Hydroquinone (R01868, EC 1.3.5.2). Catalysed by dihydroorotate dehydrogenase: DHODH (129631213).
5. Orotate + 5-Phospho-alpha-D-ribose 1-diphosphate <=> Orotidine 5'-phosphate. Orotidine 5'-phosphate + Diphosphate <=> Orotate + 5-Phospho-alpha-D-ribose 1-diphosphate (R01870, EC 2.4.2.10). Catalysed by uridine monophosphate synthetase: UMPS (129643639).
6. Orotidine 5'-phosphate <=> UMP. Orotidine 5'-phosphate <=> UMP + CO2 (R00965, EC 4.1.1.23). Catalysed by uridine monophosphate synthetase: UMPS.

## Malonate semialdehyde pathway, propanoyl-CoA => acetyl-CoA (module M00013, partly present)
1. Propanoyl-CoA <=> Propenoyl-CoA. Electron-transferring flavoprotein + Propanoyl-CoA <=> Reduced electron-transferring flavoprotein + Propenoyl-CoA (R04432, EC 1.3.8.1). Catalysed by butyryl-CoA dehydrogenase: ACADS. Alternatively: Propanoyl-CoA + Oxygen <=> Propenoyl-CoA + Hydrogen peroxide (R12356, EC 1.3.3.6). Catalysed by acyl-CoA oxidase: ACOX1, ACOX3.
2. Propenoyl-CoA <=> 3-Hydroxypropionyl-CoA. 3-Hydroxypropionyl-CoA <=> Propenoyl-CoA + H2O (R03045, EC 4.2.1.17). Catalysed by enoyl-CoA hydratase: ECHS1; enoyl-CoA hydratase / 3-hydroxyacyl-CoA dehydrogenase / 3,2-trans-enoyl-CoA isomerase: EHHADH; enoyl-CoA hydratase / long-chain 3-hydroxyacyl-CoA dehydrogenase: HADHA.
3. 3-Hydroxypropionyl-CoA <=> 3-Hydroxypropanoate. 3-Hydroxypropanoate + CoA <=> 3-Hydroxypropionyl-CoA + H2O (R03158, EC 3.1.2.4). Catalysed by 3-hydroxyisobutyryl-CoA hydrolase: HIBCH (129646151).
4. 3-Hydroxypropanoate <=> 3-Oxopropanoate. Reaction R01608.
5. 3-Oxopropanoate <=> Acetyl-CoA. 3-Oxopropanoate + CoA + NAD+ <=> Acetyl-CoA + CO2 + NADH + H+ (R00705, EC 1.2.1.18, 1.2.1.27). Catalysed by malonate-semialdehyde dehydrogenase (acetylating) / methylmalonate-semialdehyde dehydrogenase: ALDH6A1 (129621783). Alternatively: 3-Oxopropanoate + CoA + NADP+ <=> Acetyl-CoA + CO2 + NADPH + H+ (R00706, EC 1.2.1.18). Catalysed by malonate-semialdehyde dehydrogenase (acetylating) / methylmalonate-semialdehyde dehydrogenase: ALDH6A1.

## Purine degradation, xanthine => urea (module M00546, partly present)
1. Xanthine <=> Urate. Reaction R02103 (XDH), as in step 7 of module M00958. Alternatively: Reaction R02107 (XDH), as in step 7 of module M00958.
2. Urate <=> 5-Hydroxyisourate. Urate + Oxygen + H2O <=> 5-Hydroxyisourate + Hydrogen peroxide (R02106, EC 1.7.3.3). Catalysed by urate oxidase: 129656173.
3. 5-Hydroxyisourate <=> 5-Hydroxy-2-oxo-4-ureido-2,5-dihydro-1H-imidazole-5-carboxylate. 5-Hydroxyisourate + H2O <=> 5-Hydroxy-2-oxo-4-ureido-2,5-dihydro-1H-imidazole-5-carboxylate (R06601, EC 3.5.2.17). Catalysed by 5-hydroxyisourate hydrolase: 129631593.
4. 5-Hydroxy-2-oxo-4-ureido-2,5-dihydro-1H-imidazole-5-carboxylate <=> (S)-Allantoin. 5-Hydroxy-2-oxo-4-ureido-2,5-dihydro-1H-imidazole-5-carboxylate <=> (S)-Allantoin + CO2 (R06604, EC 4.1.1.97). Catalysed by 2-oxo-4-hydroxy-4-carboxy-5-ureidoimidazoline decarboxylase: URAD (129624112).
5. (S)-Allantoin <=> Allantoate. Reaction R02425.
6. Allantoate <=> Urea. Allantoate + H2O <=> (S)-Ureidoglycolate + Urea (R02422, EC 3.5.3.4). Catalysed by allantoicase: ALLC (129650737).

## Tyrosine degradation, tyrosine => homogentisate (module M00044, partly present)
1. L-Tyrosine <=> 3-(4-Hydroxyphenyl)pyruvate. L-Tyrosine + 2-Oxoglutarate <=> 3-(4-Hydroxyphenyl)pyruvate + L-Glutamate (R00734, EC 2.6.1.1, 2.6.1.5). Catalysed by tyrosine aminotransferase: TAT (129632579); aspartate aminotransferase, cytoplasmic: GOT1 (129637086), GOT1L1 (129644603); aspartate aminotransferase, mitochondrial: GOT2 (129630956). Alternatively: L-Tyrosine + H2O + Oxygen <=> 3-(4-Hydroxyphenyl)pyruvate + Ammonia + Hydrogen peroxide (R00729, EC 1.4.3.2). Catalysed by L-amino-acid oxidase: IL4I1 (129631937).
2. 3-(4-Hydroxyphenyl)pyruvate <=> Homogentisate. Reaction R02521.
3. Homogentisate <=> 4-Maleylacetoacetate. Homogentisate + Oxygen <=> 4-Maleylacetoacetate (R02519, EC 1.13.11.5). Catalysed by homogentisate 1,2-dioxygenase: HGD (129643580).
4. 4-Maleylacetoacetate <=> 4-Fumarylacetoacetate (R03181, EC 5.2.1.2). Catalysed by maleylacetoacetate isomerase: GSTZ1 (129621844).
5. 4-Fumarylacetoacetate <=> Acetoacetate + Fumarate. Acetoacetate + Fumarate <=> 4-Fumarylacetoacetate + H2O (R01364, EC 3.7.1.2). Catalysed by fumarylacetoacetase: FAH (129634056).

## Heme biosynthesis, bacteria, glutamyl-tRNA => coproporphyrin III => heme (module M00926, partly present)
1. L-Glutamyl-tRNA(Glu) <=> (S)-4-Amino-5-oxopentanoate. Reaction R04109.
2. (S)-4-Amino-5-oxopentanoate <=> 5-Aminolevulinate. Reaction R02272.
3. 5-Aminolevulinate <=> Porphobilinogen. Reaction R00036 (ALAD), as in step 4 of module M00121.
4. Porphobilinogen <=> Hydroxymethylbilane. Reaction R00084 (HMBS), as in step 5 of module M00121.
5. Hydroxymethylbilane <=> Uroporphyrinogen III. Reaction R03165.
6. Uroporphyrinogen III <=> Coproporphyrinogen III. Reaction R03197 (UROD), as in step 7 of module M00121.
7. Coproporphyrinogen III <=> Coproporphyrin III. Coproporphyrinogen III + 3 Oxygen <=> Coproporphyrin III + 3 Hydrogen peroxide (R04178, EC 1.3.3.15). Catalysed by protoporphyrinogen/coproporphyrinogen III oxidase: PPOX.
8. Coproporphyrin III <=> Fe-coproporphyrin III. Fe-coproporphyrin III + 2 H+ <=> Coproporphyrin III + Fe2+ (R11329, EC 4.99.1.9). Catalysed by protoporphyrin/coproporphyrin ferrochelatase: FECH.
9. Fe-coproporphyrin III <=> Heme. Reaction R11522.

## Inositol phosphate metabolism, Ins(1,3,4,5)P4 => Ins(1,3,4)P3 => myo-inositol (module M00131, partly present)
1. 1D-myo-Inositol 1,3,4,5-tetrakisphosphate <=> 1D-myo-Inositol 1,3,4-trisphosphate. 1D-myo-Inositol 1,3,4,5-tetrakisphosphate + H2O <=> 1D-myo-Inositol 1,3,4-trisphosphate + Orthophosphate (R03430, EC 3.1.3.56). Catalysed by inositol polyphosphate 5-phosphatase INPP5J/K: INPP5K (129649497).
2. 1D-myo-Inositol 1,3,4-trisphosphate <=> D-myo-Inositol 3,4-bisphosphate. 1D-myo-Inositol 1,3,4-trisphosphate + H2O <=> D-myo-Inositol 3,4-bisphosphate + Orthophosphate (R03427, EC 3.1.3.57). Catalysed by inositol polyphosphate 1-phosphatase: INPP1 (129646150).
3. D-myo-Inositol 3,4-bisphosphate <=> 1D-myo-Inositol 3-phosphate. D-myo-Inositol 3,4-bisphosphate + H2O <=> 1D-myo-Inositol 3-phosphate + Orthophosphate (R04372, EC 3.1.3.66). Catalysed by inositol polyphosphate-4-phosphatase: INPP4A (129622772), INPP4B (129630096).
4. 1D-myo-Inositol 3-phosphate <=> myo-Inositol. 1D-myo-Inositol 3-phosphate + H2O <=> myo-Inositol + Orthophosphate (R01187, EC 3.1.3.25). Catalysed by myo-inositol-1(or 4)-monophosphatase: IMPA1 (129627128), IMPA2 (129635862).

## Deoxyribonucleotide biosynthesis, ADP/GDP/CDP/UDP => dATP/dGTP/dCTP/dUTP (module M00053, partly present)
1. ADP <=> dADP. dADP + Thioredoxin disulfide + H2O <=> Thioredoxin + ADP (R02017, EC 1.17.4.1). Catalysed by ribonucleoside-diphosphate reductase subunit M1: RRM1 (129629148); ribonucleoside-diphosphate reductase subunit M2: RRM2 (129623463), RRM2B (129627005), 129644900.
2. dADP <=> dATP. Reaction R01137.
3. New starting compound: GDP <=> dGDP. dGDP + Thioredoxin disulfide + H2O <=> GDP + Thioredoxin (R02019, EC 1.17.4.1). Catalysed by ribonucleoside-diphosphate reductase subunit M1: RRM1; ribonucleoside-diphosphate reductase subunit M2: RRM2, RRM2B, 129644900.
4. dGDP <=> dGTP. Reaction R01857.
5. New starting compound: CDP <=> dCDP. dCDP + Thioredoxin disulfide + H2O <=> Thioredoxin + CDP (R02024, EC 1.17.4.1). Catalysed by ribonucleoside-diphosphate reductase subunit M1: RRM1; ribonucleoside-diphosphate reductase subunit M2: RRM2, RRM2B, 129644900.
6. dCDP <=> dCTP. Reaction R02326.
7. New starting compound: UDP <=> dUDP. dUDP + Thioredoxin disulfide + H2O <=> Thioredoxin + UDP (R02018, EC 1.17.4.1). Catalysed by ribonucleoside-diphosphate reductase subunit M1: RRM1; ribonucleoside-diphosphate reductase subunit M2: RRM2, RRM2B, 129644900.
8. dUDP <=> dUTP. Reaction R02331.

## Lipoic acid biosynthesis, plants and bacteria, octanoyl-ACP => dihydrolipoyl-E2/H (module M00881, partly present)
1. Octanoyl-[acp] <=> [Lipoyl-carrier protein E2]-N6-octanoyl-L-lysine. Octanoyl-[acp] + Lipoyl-carrier protein E2 <=> [Lipoyl-carrier protein E2]-N6-octanoyl-L-lysine + Acyl-carrier protein (R12427, EC 2.3.1.181). Catalysed by lipoyltransferase 1: LIPT1.
2. [Lipoyl-carrier protein E2]-N6-octanoyl-L-lysine <=> Enzyme N6-(dihydrolipoyl)lysine. [Lipoyl-carrier protein E2]-N6-octanoyl-L-lysine + [Fe-S] cluster scaffold protein carrying a [4Fe-4S]2+ cluster + 2 S-Adenosyl-L-methionine + 2 Reduced [2Fe-2S] ferredoxin + 8 H+ <=> Enzyme N6-(dihydrolipoyl)lysine + [Fe-S] cluster scaffold protein + 2 Hydrogen sulfide + 4 Fe2+ + 2 L-Methionine + 2 5'-Deoxyadenosine + 2 Oxidized [2Fe-2S] ferredoxin (R12423, EC 2.8.1.8). Catalysed by lipoyl synthase: LIAS.
3. From the substrate of step 1: Octanoyl-[acp] <=> [Glycine cleavage system H]-N6-octanoyl-L-lysine. Reaction R12428 (LIPT2), as in step 1 of module M00883.
4. [Glycine cleavage system H]-N6-octanoyl-L-lysine <=> Dihydrolipoylprotein. Reaction R12424 (LIAS), as in step 2 of module M00883.

## Pyrimidine deoxyribonucleotide biosynthesis, UDP => dTTP (module M00938, partly present)
1. UDP <=> dUDP. Reaction R02018 (RRM1, RRM2, RRM2B, 129644900), as in step 7 of module M00053.
2. dUDP <=> dUTP. Reaction R02331.
3. dUTP <=> dUMP. dUTP + H2O <=> dUMP + Diphosphate (R02100, EC 3.6.1.23). Catalysed by dUTP diphosphatase: DUT (129621504).
4. dUMP <=> dTMP. dUMP + 5,10-Methylenetetrahydrofolate <=> Dihydrofolate + dTMP (R02101, EC 2.1.1.45). Catalysed by thymidylate synthase: 129659988.
5. dTMP <=> dTDP. ATP + dTMP <=> ADP + dTDP (R02094, EC 2.7.4.9). Catalysed by dTMP kinase: DTYMK (129655798).
6. dTDP <=> dTTP. Reaction R02093.

## Guanine ribonucleotide degradation, GMP => Urate (module M00959, partly present)
1. GMP <=> Guanosine. GMP + H2O <=> Guanosine + Orthophosphate (R01227, EC 3.1.3.5). Catalysed by 5'-nucleotidase: NT5C1B, NT5C2, NT5C, NT5M, NT5C1A; 5'-nucleotidase: NT5E.
2. Guanosine <=> Guanine. Reaction R02147.
3. Guanine <=> Xanthine. Guanine + H2O <=> Xanthine + Ammonia (R01676, EC 3.5.4.3). Catalysed by guanine deaminase: GDA (129650129).
4. Xanthine <=> Urate. Reaction R02103 (XDH), as in step 7 of module M00958. Alternatively: Reaction R02107 (XDH), as in step 7 of module M00958.

## Pyrimidine ribonucleotide biosynthesis, UMP => UDP/UTP,CDP/CTP (module M00052, partly present)
1. UMP <=> UDP. ATP + UMP <=> ADP + UDP (R00158, EC 2.7.4.14). Catalysed by UMP-CMP kinase: 129655260, CMPK1 (129655487).
2. UDP <=> UTP. Reaction R00156.
3. UTP <=> CTP. ATP + UTP + Ammonia <=> ADP + Orthophosphate + CTP (R00571, EC 6.3.4.2). Catalysed by CTP synthase: 129631273, CTPS2 (129638573), CTPS1 (129655606). Alternatively: ATP + UTP + L-Glutamine + H2O <=> ADP + Orthophosphate + CTP + L-Glutamate (R00573, EC 6.3.4.2). Catalysed by CTP synthase: 129631273, CTPS2, CTPS1.
4. CTP <=> CDP. Reaction R00570.

## Histidine degradation, histidine => N-formiminoglutamate => glutamate (module M00045, partly present)
1. L-Histidine <=> Urocanate. L-Histidine <=> Urocanate + Ammonia (R01168, EC 4.3.1.3). Catalysed by histidine ammonia-lyase: HAL (129649379).
2. Urocanate <=> 4-Imidazolone-5-propanoate. 4-Imidazolone-5-propanoate <=> Urocanate + H2O (R02914, EC 4.2.1.49). Catalysed by urocanate hydratase: UROC1 (129634886).
3. 4-Imidazolone-5-propanoate <=> N-Formimino-L-glutamate. 4-Imidazolone-5-propanoate + H2O <=> N-Formimino-L-glutamate (R02288, EC 3.5.2.7). Catalysed by imidazolonepropionase: AMDHD1 (129649404).
4. N-Formimino-L-glutamate <=> N-Formyl-L-glutamate. Reaction R02286.
5. N-Formyl-L-glutamate <=> L-Glutamate. Reaction R00525.

## Glycine cleavage system (module M00621, partly present)
1. Glycine + Lipoylprotein <=> [Protein]-S8-aminomethyldihydrolipoyllysine + CO2. Reaction R03425.
2. [Protein]-S8-aminomethyldihydrolipoyllysine + Tetrahydrofolate <=> Dihydrolipoylprotein + 5,10-Methylenetetrahydrofolate + Ammonia (R04125, EC 2.1.2.10). Catalysed by glycine cleavage system T protein (aminomethyltransferase): AMT.
3. Dihydrolipoylprotein <=> Lipoylprotein. Dihydrolipoylprotein + NAD+ <=> Lipoylprotein + NADH + H+ (R03815, EC 1.8.1.4). Catalysed by dihydrolipoyl dehydrogenase: DLD.
4. From the substrate of step 2: Glycine + Tetrahydrofolate <=> Ammonia + 5,10-Methylenetetrahydrofolate. Reaction R01221 (DLD, AMT), as in step 10 of module M00532.

## Galactose degradation, Leloir pathway, galactose => alpha-D-glucose-1P (module M00632, partly present)
1. D-Galactose <=> alpha-D-Galactose (R10619, EC 5.1.3.3). Catalysed by aldose 1-epimerase: GALM (129622931).
2. alpha-D-Galactose <=> alpha-D-Galactose 1-phosphate. ATP + alpha-D-Galactose <=> ADP + alpha-D-Galactose 1-phosphate (R01092, EC 2.7.1.6). Catalysed by galactokinase: GALK1 (129648646).
3. alpha-D-Galactose 1-phosphate + UDP-glucose <=> UDP-alpha-D-galactose + D-Glucose 1-phosphate. Reaction R00955.
4. UDP-alpha-D-galactose <=> UDP-glucose. UDP-glucose <=> UDP-alpha-D-galactose (R00291, EC 5.1.3.2). Catalysed by UDP-glucose 4-epimerase: GALE (129647058).

## Dermatan sulfate degradation (module M00076, partly present)
1. Dermatan sulfate <=> (GalNAc)2 (GlcA)1 (LIdoA)1 (S)3. Reaction R07820.
2. (GalNAc)2 (GlcA)1 (LIdoA)1 (S)3 <=> (GalNAc)2 (GlcA)1 (LIdoA)1 (S)2. G13041 + H2O <=> G13042 + Sulfate (R07821, EC 3.1.6.13). Catalysed by iduronate 2-sulfatase: IDS.
3. (GalNAc)2 (GlcA)1 (LIdoA)1 (S)2 <=> (GalNAc)2 (GlcA)1 (S)2. G13042 + H2O <=> G12336 + L-Iduronic acid (R07822, EC 3.2.1.76). Catalysed by L-iduronidase: IDUA.
4. (GalNAc)2 (GlcA)1 (S)2 <=> (GalNAc)2 (GlcA)1 (S)1. G12336 + H2O <=> G13043 + Sulfate (R07823, EC 3.1.6.12). Catalysed by arylsulfatase B: ARSB (129620871).
5. (GalNAc)2 (GlcA)1 (S)1 <=> DWA-2. Reaction R07824.

## Glycosaminoglycan biosynthesis, linkage tetrasaccharide (module M00057, partly present)
1. [Protein]-L-serine <=> (Xyl)1 (Ser)1. UDP-D-xylose + [Protein]-L-serine <=> UDP + G00154 (R05925, EC 2.4.2.26). Catalysed by protein xylosyltransferase: XYLT1 (129637312), XYLT2 (129649138).
2. (Xyl)1 (Ser)1 <=> (Gal)1 (Xyl)1 (Ser)1. UDP-D-galactose + G00154 <=> UDP + G00155 (R05926, EC 2.4.1.133). Catalysed by xylosylprotein 4-beta-galactosyltransferase: B4GALT7 (129630911).
3. (Gal)1 (Xyl)1 (Ser)1 <=> (Gal)2 (Xyl)1 (Ser)1. Reaction R05927.
4. (Gal)2 (Xyl)1 (Ser)1 <=> (Gal)2 (GlcA)1 (Xyl)1 (Ser)1. Reaction R05928.

## Conjugated bile acid biosynthesis, cholate => taurocholate/glycocholate (module M00106, partly present)
1. Cholic acid <=> Choloyl-CoA. Reaction R02794.
2. Choloyl-CoA <=> Taurocholate. Choloyl-CoA + Taurine <=> CoA + Taurocholate (R03720, EC 2.3.1.65). Catalysed by bile acid-CoA:amino acid N-acyltransferase: 129650548.
3. From the product of step 1: Choloyl-CoA <=> Glycocholate. Choloyl-CoA + Glycine <=> CoA + Glycocholate (R03718, EC 2.3.1.65). Catalysed by bile acid-CoA:amino acid N-acyltransferase: 129650548.

## Propanoyl-CoA metabolism, propanoyl-CoA => succinyl-CoA (module M00741, partly present)
1. Propanoyl-CoA <=> (S)-Methylmalonyl-CoA. ATP + Propanoyl-CoA + HCO3- <=> ADP + Orthophosphate + (S)-Methylmalonyl-CoA (R01859, EC 6.4.1.3). Catalysed by propionyl-CoA carboxylase alpha subunit: PCCA (129624717); propionyl-CoA carboxylase beta subunit: PCCB (129644149).
2. (S)-Methylmalonyl-CoA <=> (R)-Methylmalonyl-CoA. Reaction R02765.
3. (R)-Methylmalonyl-CoA <=> Succinyl-CoA (R00833, EC 5.4.99.2). Catalysed by methylmalonyl-CoA mutase: MMUT (129645818).

## Further reactions
* Obtusifoliol <=> 4alpha-Methyl-5alpha-ergosta-8,14,24(28)-trien-3beta-ol. Obtusifoliol + 3 [Reduced NADPH---hemoprotein reductase] + 3 Oxygen <=> 4alpha-Methyl-5alpha-ergosta-8,14,24(28)-trien-3beta-ol + Formate + 3 [Oxidized NADPH---hemoprotein reductase] + 4 H2O (R05731, EC 1.14.14.154). Catalysed by sterol 14alpha-demethylase: 129658866.
* 4alpha-Methyl-5alpha-ergosta-8,14,24(28)-trien-3beta-ol <=> 4alpha-Methylfecosterol. 4alpha-Methyl-5alpha-ergosta-8,14,24(28)-trien-3beta-ol + NADPH + H+ <=> 4alpha-Methylfecosterol + NADP+ (R07483, EC 1.3.1.70). Catalysed by Delta14-sterol reductase: TM7SF2.
* 4alpha-Methylfecosterol <=> 24-Methylenelophenol (R07484, EC 5.3.3.5). Catalysed by cholestenol Delta-isomerase: EBP.
* Delta7-Avenasterol <=> 5-Dehydroavenasterol. Delta7-Avenasterol + 2 Ferrocytochrome b5 + Oxygen + 2 H+ <=> 5-Dehydroavenasterol + 2 Ferricytochrome b5 + 2 H2O (R07486, EC 1.14.19.20). Catalysed by Delta7-sterol 5-desaturase: SC5D.
* 5-Dehydroavenasterol <=> Isofucosterol (R07487, EC 1.3.1.21). Catalysed by 7-dehydrocholesterol reductase: DHCR7.
* Isofucosterol <=> beta-Sitosterol. Isofucosterol + NADPH + H+ <=> beta-Sitosterol + NADP+ (R07488, EC 1.3.1.-). Catalysed by Delta24-sterol reductase: DHCR24.
* Episterol <=> 5-Dehydroepisterol. Episterol + 2 Ferrocytochrome b5 + Oxygen + 2 H+ <=> 5-Dehydroepisterol + 2 Ferricytochrome b5 + 2 H2O (R07491, EC 1.14.19.20). Catalysed by Delta7-sterol 5-desaturase: SC5D.
* 5-Dehydroepisterol <=> 24-Methylenecholesterol (R07492, EC 1.3.1.21). Catalysed by 7-dehydrocholesterol reductase: DHCR7.
* 24-Methylenecholesterol <=> Campesterol. 24-Methylenecholesterol + NADPH + H+ <=> Campesterol + NADP+ (R07493, EC 1.3.1.-). Catalysed by Delta24-sterol reductase: DHCR24.
* (3S)-Citramalyl-CoA <=> Acetyl-CoA + Pyruvate (R00237, EC 4.1.3.25). Catalysed by (S)-citramalyl-CoA lyase: CLYBL (129624713).
* OPC8-CoA <=> trans-2-Enoyl-OPC8-CoA. OPC8-CoA + FAD <=> trans-2-Enoyl-OPC8-CoA + FADH2 (R07888, EC 1.3.3.6). Catalysed by acyl-CoA oxidase: ACOX1, ACOX3.
* 3-Oxo-OPC8-CoA <=> OPC6-CoA. OPC6-CoA + Acetyl-CoA <=> CoA + 3-Oxo-OPC8-CoA (R07891, EC 2.3.1.16). Catalysed by acetyl-CoA acyltransferase 1: ACAA1.
* OPC6-CoA <=> trans-2-Enoyl-OPC6-CoA. OPC6-CoA + FAD <=> trans-2-Enoyl-OPC6-CoA + FADH2 (R07892, EC 1.3.3.6). Catalysed by acyl-CoA oxidase: ACOX1, ACOX3.
* 3-Oxo-OPC6-CoA <=> OPC4-CoA. OPC4-CoA + Acetyl-CoA <=> CoA + 3-Oxo-OPC6-CoA (R07895, EC 2.3.1.16). Catalysed by acetyl-CoA acyltransferase 1: ACAA1.
* OPC4-CoA <=> trans-2-Enoyl-OPC4-CoA. OPC4-CoA + FAD <=> trans-2-Enoyl-OPC4-CoA + FADH2 (R07896, EC 1.3.3.6). Catalysed by acyl-CoA oxidase: ACOX1, ACOX3.
* 3-Oxo-OPC4-CoA <=> (+)-7-Isojasmonic acid CoA. (+)-7-Isojasmonic acid CoA + Acetyl-CoA <=> CoA + 3-Oxo-OPC4-CoA (R07899, EC 2.3.1.16). Catalysed by acetyl-CoA acyltransferase 1: ACAA1.
* Pyruvate <=> Oxaloacetate. ATP + Pyruvate + HCO3- <=> ADP + Orthophosphate + Oxaloacetate (R00344, EC 6.4.1.1). Catalysed by pyruvate carboxylase: PC (129652274).
* Citrate <=> Acetyl-CoA. ATP + Citrate + CoA <=> ADP + Orthophosphate + Acetyl-CoA + Oxaloacetate (R00352, EC 2.3.3.8). Catalysed by ATP citrate (pro-S)-lyase: ACLY (129648985).
* 2-Oxoglutarate <=> L-Glutamate. L-Glutamate + NADP+ + H2O <=> 2-Oxoglutarate + Ammonia + NADPH + H+ (R00248, EC 1.4.1.3). Catalysed by glutamate dehydrogenase (NAD(P)+): GLUD1 (129621609), 129636722.
* D-Erythrose 4-phosphate + Glycerone phosphate <=> Sedoheptulose 1,7-bisphosphate. Sedoheptulose 1,7-bisphosphate <=> Glycerone phosphate + D-Erythrose 4-phosphate (R01829, EC 4.1.2.13). Catalysed by fructose-bisphosphate aldolase, class I: ALDOA, ALDOB, ALDOC.
* Dihydropteroate <=> Dihydrofolate. ATP + Dihydropteroate + L-Glutamate <=> ADP + Orthophosphate + Dihydrofolate (R02237, EC 6.3.2.17). Catalysed by folylpolyglutamate synthase: FPGS (129623585).
* Dihydrofolate <=> Tetrahydrofolate. Tetrahydrofolate + NAD+ <=> Dihydrofolate + NADH + H+ (R00936, EC 1.5.1.3). Catalysed by dihydrofolate reductase: DHFR (129638430), 129657909.
* Dihydrofolate <=> Tetrahydrofolate. Tetrahydrofolate + NADP+ <=> Dihydrofolate + NADPH + H+ (R00939, EC 1.5.1.3). Catalysed by dihydrofolate reductase: DHFR, 129657909.
* S-Methyl-5-thio-D-ribose 1-phosphate <=> S-Methyl-5-thio-D-ribulose 1-phosphate (R04420, EC 5.3.1.23). Catalysed by methylthioribose-1-phosphate isomerase: MRI1 (129624995).
* S-Methyl-5-thio-D-ribulose 1-phosphate <=> 2,3-Diketo-5-methylthiopentyl-1-phosphate. S-Methyl-5-thio-D-ribulose 1-phosphate <=> 2,3-Diketo-5-methylthiopentyl-1-phosphate + H2O (R07392, EC 4.2.1.109). Catalysed by methylthioribulose-1-phosphate dehydratase: APIP (129629312).
* 2,3-Diketo-5-methylthiopentyl-1-phosphate <=> 1,2-Dihydroxy-5-(methylthio)pent-1-en-3-one. 2,3-Diketo-5-methylthiopentyl-1-phosphate + H2O <=> 1,2-Dihydroxy-5-(methylthio)pent-1-en-3-one + Orthophosphate (R07395, EC 3.1.3.77). Catalysed by enolase-phosphatase E1: ENOPH1 (129658048).
* 1,2-Dihydroxy-5-(methylthio)pent-1-en-3-one <=> 4-Methylthio-2-oxobutanoic acid. 1,2-Dihydroxy-5-(methylthio)pent-1-en-3-one + Oxygen <=> 4-Methylthio-2-oxobutanoic acid + Formate (R07364, EC 1.13.11.54). Catalysed by 1,2-dihydroxy-3-keto-5-methylthiopentene dioxygenase: ADI1 (129650741).
* 4-Methylthio-2-oxobutanoic acid <=> L-Methionine. 4-Methylthio-2-oxobutanoic acid + L-Glutamate <=> L-Methionine + 2-Oxoglutarate (R07396, EC 2.6.1.5). Catalysed by tyrosine aminotransferase: TAT.
* 3-Methyl-2-oxobutanoic acid <=> L-Valine. L-Valine + 2-Oxoglutarate <=> 3-Methyl-2-oxobutanoic acid + L-Glutamate (R01214, EC 2.6.1.42). Catalysed by branched-chain amino acid aminotransferase: BCAT2, BCAT1.
* (S)-3-Methyl-2-oxopentanoic acid <=> L-Isoleucine. L-Isoleucine + 2-Oxoglutarate <=> (S)-3-Methyl-2-oxopentanoic acid + L-Glutamate (R02199, EC 2.6.1.42). Catalysed by branched-chain amino acid aminotransferase: BCAT2, BCAT1.
* D-Glycerate <=> 2-Phospho-D-glycerate. D-Glycerate + ATP <=> 2-Phospho-D-glycerate + ADP (R08572, EC 2.7.1.165). Catalysed by glycerate 2-kinase: GLYCTK (129635287).
* alpha-D-Glucose 6-phosphate <=> beta-D-Glucose 6-phosphate (R02739, EC 5.3.1.9). Catalysed by glucose-6-phosphate isomerase: GPI.
* Malonyl-[acp] methyl ester <=> 3-Ketoglutaryl-[acp] methyl ester. Malonyl-[acp] methyl ester + Malonyl-[acyl-carrier protein] <=> 3-Ketoglutaryl-[acp] methyl ester + CO2 + Acyl-carrier protein (R10115, EC 2.3.1.179). Catalysed by 3-oxoacyl-[acyl-carrier-protein] synthase II: OXSM.
* Glutaryl-[acp] methyl ester <=> 3-Ketopimeloyl-[acp] methyl ester. Glutaryl-[acp] methyl ester + Malonyl-[acyl-carrier protein] <=> 3-Ketopimeloyl-[acp] methyl ester + CO2 + Acyl-carrier protein (R10119, EC 2.3.1.179). Catalysed by 3-oxoacyl-[acyl-carrier-protein] synthase II: OXSM.
* Uridine <=> alpha-D-Ribose 1-phosphate. Uridine + Orthophosphate <=> Uracil + alpha-D-Ribose 1-phosphate (R01876, EC 2.4.2.3). Catalysed by uridine phosphorylase: UPP2 (129646405), UPP1 (129658490).
* Riboflavin <=> FMN. ATP + Riboflavin <=> ADP + FMN (R00549, EC 2.7.1.26). Catalysed by riboflavin kinase: RFK (129650153).
* FMN <=> FAD. ATP + FMN <=> Diphosphate + FAD (R00161, EC 2.7.7.2). Catalysed by FAD synthetase: FLAD1 (129654674).
* L-Cystathionine <=> L-Homocysteine. L-Cystathionine + H2O <=> L-Homocysteine + Ammonia + Pyruvate (R01286, EC 4.4.1.13). Catalysed by kynurenine---oxoglutarate transaminase / cysteine-S-conjugate beta-lyase / glutamine---phenylpyruvate transaminase: KYAT1 (129623618), KYAT3 (129655168).
* L-Homocysteine <=> L-Methionine. 5-Methyltetrahydrofolate + L-Homocysteine <=> Tetrahydrofolate + L-Methionine (R00946, EC 2.1.1.13). Catalysed by 5-methyltetrahydrofolate--homocysteine methyltransferase: MTR (129658064).
* Cob(II)yrinate a,c diamide <=> Adenosyl cobyrinate a,c diamide. 2 ATP + 2 Cob(II)yrinate a,c diamide + [Reduced NADPH---hemoprotein reductase] <=> 2 Triphosphate + 2 Adenosyl cobyrinate a,c diamide + [Oxidized NADPH---hemoprotein reductase] (R12184, EC 2.5.1.17). Catalysed by cob(I)alamin adenosyltransferase: MMAB (129629725).
* 5-Carboxy-2-pentenoyl-CoA <=> (3S)-3-Hydroxyadipyl-CoA. 5-Carboxy-2-pentenoyl-CoA + H2O <=> (3S)-3-Hydroxyadipyl-CoA (R06942, EC 4.2.1.17). Catalysed by enoyl-CoA hydratase: ECHS1; enoyl-CoA hydratase / 3-hydroxyacyl-CoA dehydrogenase / 3,2-trans-enoyl-CoA isomerase: EHHADH; enoyl-CoA hydratase / long-chain 3-hydroxyacyl-CoA dehydrogenase: HADHA.
* (3S)-3-Hydroxyadipyl-CoA <=> 3-Oxoadipyl-CoA. (3S)-3-Hydroxyadipyl-CoA + NAD+ <=> 3-Oxoadipyl-CoA + NADH + H+ (R06941, EC 1.1.1.35). Catalysed by 3-hydroxyacyl-CoA dehydrogenase: HADH; enoyl-CoA hydratase / 3-hydroxyacyl-CoA dehydrogenase / 3,2-trans-enoyl-CoA isomerase: EHHADH.
* Oxaloacetate <=> L-Aspartate. L-Aspartate + 2-Oxoglutarate <=> Oxaloacetate + L-Glutamate (R00355, EC 2.6.1.1). Catalysed by aspartate aminotransferase, cytoplasmic: GOT1, GOT1L1; aspartate aminotransferase, mitochondrial: GOT2.
* Pyruvate <=> L-Alanine. L-Alanine + 2-Oxoglutarate <=> Pyruvate + L-Glutamate (R00258, EC 2.6.1.2). Catalysed by alanine transaminase: GPT (129626464), GPT2 (129631122).
* Glycine <=> 5-Aminolevulinate. Succinyl-CoA + Glycine <=> 5-Aminolevulinate + CoA + CO2 (R00830, EC 2.3.1.37). Catalysed by 5-aminolevulinate synthase: ALAS1 (129634866), ALAS2 (129638728).
* L-Glutamate <=> N-Acetyl-L-glutamate. Acetyl-CoA + L-Glutamate <=> CoA + N-Acetyl-L-glutamate (R00259, EC 2.3.1.1). Catalysed by N-acetylglutamate synthase: NAGS (129648924).
* Pantetheine 4'-phosphate <=> Dephospho-CoA. ATP + Pantetheine 4'-phosphate <=> Diphosphate + Dephospho-CoA (R03035, EC 2.7.7.3). Catalysed by phosphopantetheine adenylyltransferase / dephospho-CoA kinase: COASY (129648961).
* Acetate <=> Acetyl-CoA. ATP + Acetate + CoA <=> AMP + Diphosphate + Acetyl-CoA (R00235, EC 6.2.1.1). Catalysed by acetyl-CoA synthetase: ACSS1 (129625595), ACSS2 (129625873).
* Formate + Tetrahydrofolate <=> 10-Formyltetrahydrofolate. Tetrahydrofolate + Formate + ATP <=> ADP + Orthophosphate + 10-Formyltetrahydrofolate (R00943, EC 6.3.4.3). Catalysed by monofunctional C1-tetrahydrofolate synthase, mitochondrial: MTHFD1L (129620152).
* 2-Oxo-3-hydroxy-4-phosphobutanoate <=> O-Phospho-4-hydroxy-L-threonine. O-Phospho-4-hydroxy-L-threonine + 2-Oxoglutarate <=> 2-Oxo-3-hydroxy-4-phosphobutanoate + L-Glutamate (R05085, EC 2.6.1.52). Catalysed by phosphoserine aminotransferase: PSAT1.
* Pyridoxine phosphate <=> Pyridoxal phosphate. Pyridoxine phosphate + Oxygen <=> Hydrogen peroxide + Pyridoxal phosphate (R00278, EC 1.4.3.5). Catalysed by pyridoxamine 5'-phosphate oxidase: PNPO (129649082).
* L-Tryptophan <=> Tryptamine. L-Tryptophan <=> Tryptamine + CO2 (R00685, EC 4.1.1.105, 4.1.1.28). Catalysed by aromatic-L-amino-acid/L-tryptophan decarboxylase: DDC.
* 17alpha-Hydroxypregnenolone <=> 17alpha-Hydroxyprogesterone. 17alpha-Hydroxypregnenolone + NAD+ <=> 17alpha-Hydroxyprogesterone + NADH + H+ (R03327, EC 1.1.1.145, 5.3.3.1). Catalysed by 3beta-hydroxy-Delta5-steroid dehydrogenase / steroid Delta-isomerase: 129656078.
* Androsterone <=> Androstan-3alpha,17beta-diol. Androstan-3alpha,17beta-diol + NAD+ <=> Androsterone + NADH + H+ (R13039, EC 1.1.1.-). Catalysed by hydroxysteroid 17beta dehydrogenase 11: HSD17B11 (129658087).
* 2-trans,6-trans-Farnesal <=> Farnesoic acid. 2-trans,6-trans-Farnesal + NAD+ + H2O <=> Farnesoic acid + NADH + H+ (R08146, EC 1.2.1.3). Catalysed by aldehyde dehydrogenase (NAD+): ALDH2, ALDH3A2, ALDH1B1.
* L-Threonine <=> 2-Oxobutanoate. L-Threonine <=> 2-Oxobutanoate + Ammonia (R00996, EC 4.3.1.19). Catalysed by L-serine/L-threonine ammonia-lyase: SDSL (129629478), SDS (129629479).
* L-Tyrosine <=> Tyramine. L-Tyrosine <=> Tyramine + CO2 (R00736, EC 4.1.1.28). Catalysed by aromatic-L-amino-acid/L-tryptophan decarboxylase: DDC.
